# Glycerolipid metabolism - Serratia plymuthica S13
KEGG pathway sry00561
Organism: Serratia plymuthica S13 (Prokaryotes > Bacteria > Enterobacteria > Serratia)
Genes are placed on KEGG's reference pathway by orthology. The organism may not use every step.
Class: Metabolism > Lipid metabolism

## Reactions
  sn-Glycerol 3-phosphate => 1-Acyl-sn-glycerol 3-phosphate. sn-Glycerol 3-phosphate + Acyl-CoA <=> 1-Acyl-sn-glycerol 3-phosphate + CoA (R00851, EC 2.3.1.15). Catalysed by glycerol-3-phosphate O-acyltransferase: M621_23310.
  1-Acyl-sn-glycerol 3-phosphate => Phosphatidate. Phosphatidate + CoA <=> 1-Acyl-sn-glycerol 3-phosphate + Acyl-CoA (R02241, EC 2.3.1.51). Catalysed by 1-acyl-sn-glycerol-3-phosphate acyltransferase: M621_22215.
  Glycerol => sn-Glycerol 3-phosphate. ATP + Glycerol <=> ADP + sn-Glycerol 3-phosphate (R00847, EC 2.7.1.30). Catalysed by glycerol kinase: glpK (M621_24990).
  Acyl phosphate + sn-Glycerol 3-phosphate => 1-Acyl-sn-glycerol 3-phosphate. Acyl phosphate + sn-Glycerol 3-phosphate <=> 1-Acyl-sn-glycerol 3-phosphate + Orthophosphate (R12241, EC 2.3.1.275). Catalysed by acyl phosphate:glycerol-3-phosphate acyltransferase: M621_22370.
  1,2-Diacyl-sn-glycerol => Phosphatidate. ATP + 1,2-Diacyl-sn-glycerol <=> ADP + Phosphatidate (R02240, EC 2.7.1.107). Catalysed by diacylglycerol kinase (ATP): M621_23305.
  Digalactosyl-diacylglycerol => 1,2-Diacyl-3-beta-D-galactosyl-sn-glycerol. Digalactosyl-diacylglycerol + H2O <=> 1,2-Diacyl-3-beta-D-galactosyl-sn-glycerol + D-Galactose (R04470, EC 3.2.1.22). Catalysed by alpha-galactosidase: M621_15865; alpha-galactosidase: M621_12520.
  Glycerol <=> Glycerone. Glycerol + NAD+ <=> Glycerone + NADH + H+ (R01034, EC 1.1.1.6). Catalysed by glycerol dehydrogenase: gldA (M621_22290).
  Glycerone => Glycerone phosphate. Phosphoenolpyruvate + Glycerone <=> Pyruvate + Glycerone phosphate (R01012, EC 2.7.1.121). Catalysed by phosphoenolpyruvate---glycerone phosphotransferase subunit DhaK: M621_22285; phosphoenolpyruvate---glycerone phosphotransferase subunit DhaL: M621_22280; phosphoenolpyruvate---glycerone phosphotransferase subunit DhaM: M621_22275.
  D-Glycerate => 2-Phospho-D-glycerate. D-Glycerate + ATP <=> 2-Phospho-D-glycerate + ADP (R08572, EC 2.7.1.165). Catalysed by glycerate 2-kinase: M621_03475, M621_05520.
  Glycerol <=> D-Glyceraldehyde. Glycerol + NADP+ <=> D-Glyceraldehyde + NADPH + H+ (R01041, EC 1.1.1.2). Catalysed by alcohol dehydrogenase (NADP+): M621_23200.
  Acyl-[acyl-carrier protein] => Acyl phosphate. Acyl-[acyl-carrier protein] + Orthophosphate <=> Acyl phosphate + Acyl-carrier protein (R12240, EC 2.3.1.274). Catalysed by phosphate acyltransferase: M621_09570.
